One subsystem of AGORA2 Ruminococcaceae nov ERR1022445, a genome-scale metabolic model of Ruminococcaceae nov ERR1022445, version 2.01: 11 reactions and 11 genes.

1. adenylsuccinate lyase, EC 4.3.2.2
   N6-(1,2-Dicarboxyethyl)-AMP <=> AMP + Fumarate  (cytosol)
   Genes: ERR1022445.contigs.RAST.CDS.4059

2. adenylosuccinate lyase, EC 4.3.2.2
   (S)-2-[5-Amino-1-(5-phospho-D-ribosyl)imidazole-4-carboxamido]succinate <=> 5-Amino-1-(5-Phospho-D-ribosyl)imidazole-4-carboxamide + Fumarate  (cytosol)
   Genes: ERR1022445.contigs.RAST.CDS.4059

3. Phosphoribosylaminoimidazolecarboxamide Formyltransferase, EC 2.1.2.3
   10-Formyltetrahydrofolate + 5-Amino-1-(5-Phospho-D-ribosyl)imidazole-4-carboxamide <=> 5-Formamido-1-(5-phospho-D-ribosyl)imidazole-4-carboxamide + 5,6,7,8-Tetrahydrofolate  (cytosol)
   Genes: ERR1022445.contigs.RAST.CDS.488 and ERR1022445.contigs.RAST.CDS.488

4. IMP Cyclohydrolase, EC 2.1.2.3, 3.5.4.10
   H2O + IMP <=> 5-Formamido-1-(5-phospho-D-ribosyl)imidazole-4-carboxamide  (cytosol)
   Genes: ERR1022445.contigs.RAST.CDS.488 and ERR1022445.contigs.RAST.CDS.488

5. Glutamine Phosphoribosyldiphosphate Amidotransferase, EC 2.4.2.14
   L-glutamine + H2O + 5-Phospho-alpha-D-ribose 1-diphosphate => L-glutamate + Diphosphate + 5-Phospho-beta-D-ribosylamine  (cytosol)
   Genes: ERR1022445.contigs.RAST.CDS.495 or ERR1022445.contigs.RAST.CDS.902

6. phosphoribosylglycinamide synthetase, EC 6.3.4.13
   ATP + Glycine + 5-Phospho-beta-D-ribosylamine => ADP + N1-(5-Phospho-D-ribosyl)glycinamide + H+ + phosphate  (cytosol)
   Genes: ERR1022445.contigs.RAST.CDS.487

7. phosphoribosylglycinamide formyltransferase, irreversible, EC 2.1.2.2
   10-Formyltetrahydrofolate + N1-(5-Phospho-D-ribosyl)glycinamide => N2-Formyl-N1-(5-phospho-D-ribosyl)glycinamide + H+ + 5,6,7,8-Tetrahydrofolate  (cytosol)
   Genes: ERR1022445.contigs.RAST.CDS.493

8. Phosphoribosylformylglycinamidine Synthase, EC 6.3.5.3
   ATP + N2-Formyl-N1-(5-phospho-D-ribosyl)glycinamide + L-glutamine + H2O => ADP + 2-(Formamido)-N1-(5-phospho-D-ribosyl)acetamidine + L-glutamate + H+ + phosphate  (cytosol)
   Genes: unknown gene and ERR1022445.contigs.RAST.CDS.2562 and ERR1022445.contigs.RAST.CDS.2562

9. phosphoribosylaminoimidazole synthase, EC 6.3.3.1
   ATP + 2-(Formamido)-N1-(5-phospho-D-ribosyl)acetamidine => ADP + 5-amino-1-(5-phospho-D-ribosyl)imidazole + 2 H+ + phosphate  (cytosol)
   Genes: ERR1022445.contigs.RAST.CDS.494

10. Phosphoribosylaminoimidazole carboxylase, EC 4.1.1.21
   5-amino-1-(5-phospho-D-ribosyl)imidazole + ATP + Bicarbonate => 5-amino-1-(5-phospho-D-ribosyl)imidazole-4-carboxylate + ADP + H+ + phosphate  (cytosol)
   Genes: ERR1022445.contigs.RAST.CDS.497 and unknown gene

11. phosphoribosylaminoimidazolesuccinocarboxamide synthase, EC 6.3.2.6
   5-amino-1-(5-phospho-D-ribosyl)imidazole-4-carboxylate + L-aspartate + ATP => (S)-2-[5-Amino-1-(5-phospho-D-ribosyl)imidazole-4-carboxamido]succinate + ADP + H+ + phosphate  (cytosol)
   Genes: ERR1022445.contigs.RAST.CDS.496 or ERR1022445.contigs.RAST.CDS.903

Genes: ERR1022445.contigs.RAST.CDS.4059, ERR1022445.contigs.RAST.CDS.488, ERR1022445.contigs.RAST.CDS.497, ERR1022445.contigs.RAST.CDS.493, ERR1022445.contigs.RAST.CDS.495, ERR1022445.contigs.RAST.CDS.902, ERR1022445.contigs.RAST.CDS.487, ERR1022445.contigs.RAST.CDS.494, ERR1022445.contigs.RAST.CDS.496, ERR1022445.contigs.RAST.CDS.903, ERR1022445.contigs.RAST.CDS.2562

Subsystem: Purine synthesis